A KEGG organism pathway
Organism: Salmonella enterica subsp. enterica serovar Paratyphi C (Prokaryotes > Bacteria > Enterobacteria > Salmonella)
Projected from a reference pathway through KEGG orthologs, so not all of it need apply to this organism.

[Genes]
- mutS (SPC_2951): DNA mismatch repair protein [K03555]
- mutL (SPC_4506): DNA mismatch repair protein [K03572]
- mutH (SPC_3063): DNA mismatch repair protein [K03573]
- uvrD (SPC_4058): DNA helicase II [K03657; EC 5.6.2.4]
- sbcB (SPC_1646): exodeoxyribonuclease I [K01141; EC 3.1.11.1]
- xseA (SPC_1143): exodeoxyribonuclease VII large subunit [K03601; EC 3.1.11.6]
- xseB (SPC_0436): exodeoxyribonuclease VII small subunit [K03602; EC 3.1.11.6]
- exoX (SPC_1838): exodeoxyribonuclease X [K10857; EC 3.1.11.-]
- recJ (SPC_3101): single-stranded DNA-specific exonuclease [K07462; EC 3.1.-.-]
- SPC_1273: ssDNA-binding protein controls activity of RecBCD nuclease [K03111]
- ssb (SPC_4317): ssDNA-binding protein [K03111]
- ssb (SPC_4400): single-strand DNA-binding protein [K03111]
- dnaE (SPC_0247): DNA polymerase III subunit alpha [K02337; EC 2.7.7.7]
- dnaN (SPC_3924): DNA polymerase III subunit beta [K02338; EC 2.7.7.7]
- dnaX (SPC_0498): DNA polymerase III subunits gamma and tau [K02343; EC 2.7.7.7]
- holA (SPC_0662): DNA polymerase III subunit delta [K02340; EC 2.7.7.7]
- holB (SPC_2545): DNA polymerase III subunit delta [K02341; EC 2.7.7.7]
- dnaQ (SPC_0274): DNA polymerase III subunit epsilon [K02342; EC 2.7.7.7]
- holE (SPC_1840): DNA polymerase III, theta subunit [K02345; EC 2.7.7.7]
- holC (SPC_4609): DNA polymerase III subunit chi [K02339; EC 2.7.7.7]
- holD (SPC_4693): DNA polymerase III subunit psi [K02344; EC 2.7.7.7]
- ligA (SPC_1233): DNA ligase [K01972; EC 6.5.1.2]
- yicF (SPC_3821): DNA ligase [K01972; EC 6.5.1.2]
- SPC_0878: putative phage protein [K06223; EC 2.1.1.72]
- dam (SPC_3553): DNA adenine methylase [K06223; EC 2.1.1.72]

The pathway described above: Mismatch repair - Salmonella enterica subsp. enterica serovar Paratyphi C
KEGG pathway sei03430
Class: Genetic Information Processing > Replication and repair
